One subsystem of Path2Models BMID000000141710, a genome-scale metabolic model of Burkholderia phymatum (strain DSM 17167 / STM815): 1 reaction and 5 genes.
The model assigns no subsystems; reactions are grouped by the KEGG pathway of their KEGG reaction, so a group may be only a fragment of its pathway. Arrows are two-way because the pipeline did not curate directions.

1. dTDPglucose 4,6-hydro-lyase, EC 4.2.1.46
   H2O + dTDP-4-dehydro-6-deoxy-alpha-D-glucose ⇌ dTDP-alpha-D-glucose  (intracellular)
   Genes: Bphy_2319 or Bphy_2995 or Bphy_5243 or MetaCyc_GI4Z_6803_MONOMER or MetaCyc_GI4Z_2369_MONOMER
   KEGG R06513

Subsystem: Biosynthesis of vancomycin group antibiotics